Glycine, serine and threonine metabolism in Bacteroides sp. CAG:530
Subsystem of 1262741.0 (lanl/friendlyNets), a genome-scale metabolic model of Bacteroides sp. CAG:530. It holds 22 reactions and 23 genes.
The model file names no subsystems; reactions are grouped by the subsystem or pathway that their identifiers have in BiGG, VMH, KEGG or MetaCyc, so a group may be only a fragment of its pathway.

1. ATP:L-aspartate 4-phosphotransferase (rxn00337_c0), EC 2.7.2.4
   ATP + L-Aspartate <=> 4-Phospho-L-aspartate + ADP  (cytosol)
   Genes: CDA77527.1 or CDA75861.1

2. L-Aspartate-4-semialdehyde:NADP+ oxidoreductase (phosphorylating) (rxn01643_c0), EC 1.2.1.11
   NADPH + H+ + 4-Phospho-L-aspartate => NADP + Phosphate + L-Aspartate4-semialdehyde  (cytosol)
   Genes: CDA77630.1

3. L-Homoserine:NAD+ oxidoreductase (rxn01301_c0), EC 1.1.1.3
   L-Homoserine + NAD <=> NADH + H+ + L-Aspartate4-semialdehyde  (cytosol)
   Genes: CDA75861.1

4. L-Homoserine:NADP+ oxidoreductase (rxn01302_c0), EC 1.1.1.3
   NADP + L-Homoserine <=> NADPH + H+ + L-Aspartate4-semialdehyde  (cytosol)
   Genes: CDA75861.1

5. O-phospho-L-serine phosphohydrolase (rxn00420_c0), EC 3.1.3.3
   phosphoserine + H2O => Phosphate + L-Serine  (cytosol)
   Genes: CDA76253.1

6. L-serine ammonia-lyase (rxn00165_c0), EC 4.2.1.13, 4.3.1.17, 4.3.1.19
   L-Serine => Pyruvate + NH3  (cytosol)
   Genes: CDA74820.1 or (CDA77954.1 and CDA77954.1)

7. 5,10-Methylenetetrahydrofolate:glycine hydroxymethyltransferase (rxn00692_c0), EC 2.1.2.1
   H2O + Glycine + 5-10-Methylenetetrahydrofolate <=> Tetrahydrofolate + L-Serine  (cytosol)
   Genes: CDA78134.1

8. L-serine hydro-lyase [adding 1-C-(indol-3-yl)glycerol 3-phosphate; L-tryptophan and glyceraldehyde-3-phosphate-forming] (rxn01964_c0), EC 4.2.1.20
   L-Serine + Indoleglycerol phosphate => H2O + L-Tryptophan + Glyceraldehyde3-phosphate  (cytosol)
   Genes: CDA75652.1 and CDA75639.1

9. L-serine hydro-lyase (adding homocysteine; L-cystathionine-forming) (rxn15167_c0), EC 4.2.1.22
   L-Serine + Homocysteine => H2O + (2R)-2-azaniumyl-4-{[(2R)-2-azaniumyl-2-carboxylatoethyl]sulfanyl}butanoate  (cytosol)

10. S-aminomethyldihydrolipoylprotein:(6S)-tetrahydrofolate aminomethyltransferase (ammonia-forming) (rxn06600_c0), EC 2.1.2.10
   Tetrahydrofolate + S-Aminomethyldihydrolipoylprotein => NH3 + 5-10-Methylenetetrahydrofolate + Dihydrolipolprotein  (cytosol)
   Genes: CDA75071.1 and CDA78341.1

11. dihydrolipoylprotein:NAD+ oxidoreductase (rxn06493_c0), EC 1.8.1.4
   Dihydrolipolprotein + NAD <=> Lipoylprotein + NADH + H+  (cytosol)
   Genes: CDA78042.1

12. glycine:lipoylprotein oxidoreductase (decarboxylating and acceptor-aminomethylating) (rxn06377_c0), EC 1.4.4.2
   Glycine + H+ + Lipoylprotein => S-Aminomethyldihydrolipoylprotein + CO2  (cytosol)
   Genes: CDA74651.1

13. O-phospho-L-homoserine phosphate-lyase (adding water;L-threonine-forming) (rxn01069_c0), EC 4.2.3.1, 4.2.99.2
   O-Phospho-L-homoserine + H2O => Phosphate + L-Threonine  (cytosol)
   Genes: CDA75865.1

14. L-threonine ammonia-lyase (2-oxobutanoate-forming) (rxn00737_c0), EC 4.3.1.19
   L-Threonine => 2-Oxobutyrate + NH3  (cytosol)
   Genes: CDA74820.1

15. L-Threonine:NAD+ oxidoreductase (rxn01068_c0), EC 1.1.1.103
   NAD + L-Threonine <=> L-2-Amino-acetoacetate + NADH + H+  (cytosol)
   Genes: CDA76132.1

16. L-threonine acetaldehyde-lyase (glycine-forming) (rxn00541_c0), EC 4.1.2.5
   L-Threonine <=> Glycine + Acetaldehyde  (cytosol)
   Genes: CDA75358.1 or CDA76830.1

17. L-Allothreonine acetaldehyde-lyase (rxn04142_c0), EC 4.1.2.48, 4.1.2.49, 4.1.2.5
   L-Allothreonine <=> Glycine + Acetaldehyde  (cytosol)
   Genes: CDA75358.1 or CDA76830.1

18. Acetyl-CoA:glycine C-acetyltransferase (rxn00274_c0), EC 2.3.1.29
   Acetyl-CoA + Glycine => CoA + L-2-Amino-acetoacetate  (cytosol)
   Genes: CDA76135.1

19. Succinyl-CoA:glycine C-succinyl-transferase(decarboxylating) (rxn00599_c0), EC 2.3.1.37
   Glycine + H+ + Succinyl-CoA => CoA + CO2 + 5-Aminolevulinate  (cytosol)

20. 3-Phospho-D-glycerate:NAD+ 2-oxidoreductase (rxn01101_c0), EC 1.1.1.95
   NAD + 3-Phosphoglycerate <=> 3-Phosphonooxypyruvate + NADH + H+  (cytosol)
   Genes: CDA76979.1 or CDA77586.1 or CDA74658.1

21. 3-Phosphoserine:2-oxoglutarate aminotransferase (rxn02914_c0), EC 2.6.1.52
   2-Oxoglutarate + phosphoserine <=> L-Glutamate + 3-Phosphonooxypyruvate  (cytosol)
   Genes: CDA74659.1

22. choline dehydrogenase (rxn10770_c0), EC 1.1.1.1
   NAD + Choline <=> Betaine aldehyde + NADH + H+  (cytosol)
   Genes: CDA76887.1

Genes: CDA74820.1, CDA77954.1, CDA78042.1, CDA77527.1, CDA75861.1, CDA78134.1, CDA77630.1, CDA76253.1, CDA75865.1, CDA74651.1, CDA76979.1, CDA77586.1, CDA74658.1, CDA75071.1, CDA78341.1, CDA76132.1, CDA75358.1, CDA76830.1, CDA76887.1, CDA75652.1, CDA75639.1, CDA76135.1, CDA74659.1